Pathway: Sulfur cycle - Ideonella dechloratans
KEGG pathway idc01320
Organism: Ideonella dechloratans (Prokaryotes > Bacteria > Betaproteobacteria > Ideonella)
Derived from the reference map by orthology, which does not show that the pathway is active here.
Class: Pathway map

[Assimilatory sulfate reduction, sulfate => H2S (module M00176, complete in this genome)]
Step 1: Sulfate => Adenylyl sulfate. ATP + Sulfate <=> Diphosphate + Adenylyl sulfate (R00529, EC 2.7.7.4). Catalysed by bifunctional enzyme CysN/CysC: cysN (LRM40_02225); sulfate adenylyltransferase subunit 2: cysD (LRM40_02230).
Step 2: Adenylyl sulfate => 3'-Phosphoadenylyl sulfate. ATP + Adenylyl sulfate <=> ADP + 3'-Phosphoadenylyl sulfate (R00509, EC 2.7.1.25). Catalysed by bifunctional enzyme CysN/CysC: cysN.
Step 3: 3'-Phosphoadenylyl sulfate => Sulfite. Thioredoxin + 3'-Phosphoadenylyl sulfate <=> Thioredoxin disulfide + Sulfite + Adenosine 3',5'-bisphosphate (R02021, EC 1.8.4.8). Catalysed by phosphoadenosine phosphosulfate reductase: LRM40_09145.
Step 4: Sulfite => Hydrogen sulfide. Hydrogen sulfide + 3 NADP+ + 3 H2O <=> Sulfite + 3 NADPH + 3 H+ (R00858, EC 1.8.1.2). Catalysed by sulfite reductase (NADPH) flavoprotein alpha-component: LRM40_02855; sulfite reductase (NADPH) hemoprotein beta-component: LRM40_09155.

[Further reactions]
- Thiosulfate => Tetrathionate. 2 Thiosulfate + 2 Ferricytochrome c <=> Tetrathionate + 2 Ferrocytochrome c (R00029, EC 1.8.2.2). Catalysed by thiosulfate dehydrogenase: LRM40_08670, LRM40_20125.
- Thiosulfate => Sulfate. Thiosulfate + 5 H2O + 8 Ferricytochrome c <=> 2 Sulfate + 8 Ferrocytochrome c + 10 H+ (R10151). Catalysed by L-cysteine S-thiosulfotransferase: soxA (LRM40_06610); L-cysteine S-thiosulfotransferase: soxX (LRM40_06615); S-sulfosulfanyl-L-cysteine sulfohydrolase: soxB (LRM40_06620); sulfane dehydrogenase subunit SoxC: soxC (LRM40_06590); sulfur-oxidizing protein SoxY: soxY (LRM40_06600); sulfur-oxidizing protein SoxZ: soxZ (LRM40_06605); S-disulfanyl-L-cysteine oxidoreductase SoxD: LRM40_06595.
- Hydrogen sulfide => Sulfur. Hydrogen sulfide + 2 Ferricytochrome c <=> Sulfur + 2 Ferrocytochrome c + 2 H+ (R09499, EC 1.8.2.3). Catalysed by sulfide dehydrogenase [flavocytochrome c] flavoprotein chain: LRM40_06665.
- Hydrogen sulfide => L-Cysteine. O-Acetyl-L-serine + Hydrogen sulfide <=> L-Cysteine + Acetate (R00897, EC 2.5.1.47). Catalysed by cysteine synthase: cysK (LRM40_04610).

[Modules complete in this genome]
- Cysteine biosynthesis, serine => cysteine (M00021)
- Assimilatory sulfate reduction, sulfate => H2S (M00176)
- Sulfur oxidation, SOX system, thiosulfate => sulfate (M00595)
